Metabolic pathways - Bacillus anthracis Vollum (part 5 of 8)
KEGG pathway banv01100
Organism: Bacillus anthracis Vollum (Prokaryotes > Bacteria > Bacilli > Bacillus)
Projected from a reference pathway through KEGG orthologs, so not all of it need apply to this organism.

[Serine biosynthesis, glycerate-3P => serine (module M00020, partly present)]
(3) O-Phospho-L-serine <=> L-Serine. Reaction R00582. No gene is listed for this step.

[Acylglycerol degradation (module M00098, partly present)]
(1) Triacylglycerol <=> 1,2-Diacyl-sn-glycerol. Triacylglycerol + H2O <=> 1,2-Diacyl-sn-glycerol + Fatty acid (R02250, EC 3.1.1.3). Catalysed by triacylglycerol lipase: DJ46_1390, DJ46_3774.
(2) 1,2-Diacyl-sn-glycerol <=> 1-Acylglycerol. 1,2-Diacyl-sn-glycerol + H2O <=> 1-Acylglycerol + Fatty acid (R02687, EC 3.1.1.3). Catalysed by triacylglycerol lipase: DJ46_1390, DJ46_3774.
(3) 1-Acylglycerol <=> Glycerol. Reaction R01351. No gene is listed for this step.

[Glycogen degradation, glycogen => glucose-6P (module M00855, partly present)]
(1) Starch <=> D-Glucose 1-phosphate. Starch + Orthophosphate <=> Amylose + D-Glucose 1-phosphate (R02111, EC 2.4.1.1). Catalysed by glycogen phosphorylase: glgP (DJ46_3776); pullulanase: pulA (DJ46_1507), pulA (DJ46_3615).
(2) D-Glucose 1-phosphate <=> D-Glucose 6-phosphate (R08639, EC 5.4.2.2). Catalysed by phosphoglucomutase: pgcA (DJ46_3834).

[Guanine ribonucleotide degradation, GMP => Urate (module M00959, partly present)]
(1) GMP <=> Guanosine. GMP + H2O <=> Guanosine + Orthophosphate (R01227, EC 3.1.3.5). Catalysed by 5'-nucleotidase: DJ46_3012, DJ46_3887; 5'-nucleotidase / UDP-sugar diphosphatase: DJ46_1914.
(2) Guanosine <=> Guanine. Guanosine + Orthophosphate <=> Guanine + alpha-D-Ribose 1-phosphate (R02147, EC 2.4.2.1). Catalysed by purine-nucleoside phosphorylase: DJ46_2998; purine-nucleoside phosphorylase: deoD; purine-nucleoside/S-methyl-5'-thioadenosine phosphorylase / adenosine deaminase: DJ46_2740.
(3) Guanine <=> Xanthine. Reaction R01676. No gene is listed for this step.
(4) Xanthine <=> Urate. Reaction R02103 or R02107. No gene is listed for this step.

[GDP-Man biosynthesis, Man => GDP-Man (module M01015, partly present)]
(1) D-Mannose <=> D-Mannose 6-phosphate. Reaction R01326. No gene is listed for this step.
(2) D-Mannose 6-phosphate <=> D-Mannose 1-phosphate (R01818, EC 5.4.2.8). Catalysed by mannose-1-phosphate guanylyltransferase / phosphomannomutase: DJ46_3174.
(3) D-Mannose 1-phosphate <=> GDP-mannose. GTP + D-Mannose 1-phosphate <=> Diphosphate + GDP-mannose (R00885, EC 2.7.7.13). Catalysed by mannose-1-phosphate guanylyltransferase / phosphomannomutase: DJ46_3174.

[Further reactions]
Propenoyl-CoA <=> Propanoyl-CoA. Propanoyl-CoA + NADP+ <=> Propenoyl-CoA + NADPH + H+ (R00919, EC 1.3.1.-). Catalysed by acrylyl-CoA reductase (NADPH): DJ46_5263.
(S)-Methylmalonyl-CoA <=> (R)-Methylmalonyl-CoA. (R)-Methylmalonyl-CoA <=> (S)-Methylmalonyl-CoA (R02765, EC 5.1.99.1). Catalysed by methylmalonyl-CoA/ethylmalonyl-CoA epimerase: DJ46_720.
Catechol <=> 2-Hydroxymuconate semialdehyde. Catechol + Oxygen <=> 2-Hydroxymuconate semialdehyde (R00816, EC 1.13.11.2). Catalysed by catechol 2,3-dioxygenase: catE (DJ46_2307), catE (DJ46_3264), DJ46_3265.
2-Hydroxymuconate <=> gamma-Oxalocrotonate (R03966, EC 5.3.2.6). Catalysed by 4-oxalocrotonate tautomerase: DJ46_4272.
Acetaldehyde <=> Acetyl-CoA. Acetaldehyde + CoA + NAD+ <=> Acetyl-CoA + NADH + H+ (R00228, EC 1.2.1.10). Catalysed by acetaldehyde dehydrogenase / alcohol dehydrogenase: DJ46_3276.
4-Methylcatechol <=> 2-Hydroxy-5-methyl-cis,cis-muconic semialdehyde. 4-Methylcatechol + Oxygen <=> 2-Hydroxy-5-methyl-cis,cis-muconic semialdehyde (R05295, EC 1.13.11.2). Catalysed by catechol 2,3-dioxygenase: catE, DJ46_3265.
2-Hydroxy-5-methyl-cis,cis-muconate <=> 2-Oxo-5-methyl-cis-muconate (R05389, EC 5.3.2.6). Catalysed by 4-oxalocrotonate tautomerase: DJ46_4272.
3-Oxo-OPC8-CoA <=> OPC6-CoA. OPC6-CoA + Acetyl-CoA <=> CoA + 3-Oxo-OPC8-CoA (R07891, EC 2.3.1.16). Catalysed by acetyl-CoA acyltransferase: DJ46_3920.
3-Oxo-OPC6-CoA <=> OPC4-CoA. OPC4-CoA + Acetyl-CoA <=> CoA + 3-Oxo-OPC6-CoA (R07895, EC 2.3.1.16). Catalysed by acetyl-CoA acyltransferase: DJ46_3920.
3-Oxo-OPC4-CoA <=> (+)-7-Isojasmonic acid CoA. (+)-7-Isojasmonic acid CoA + Acetyl-CoA <=> CoA + 3-Oxo-OPC4-CoA (R07899, EC 2.3.1.16). Catalysed by acetyl-CoA acyltransferase: DJ46_3920.
Pyruvate <=> Oxaloacetate. ATP + Pyruvate + HCO3- <=> ADP + Orthophosphate + Oxaloacetate (R00344, EC 6.4.1.1). Catalysed by pyruvate carboxylase: pyc (DJ46_2855).
Acetoacetyl-CoA <=> (R)-3-Hydroxybutanoyl-CoA. (R)-3-Hydroxybutanoyl-CoA + NADP+ <=> Acetoacetyl-CoA + NADPH + H+ (R01977, EC 1.1.1.36). Catalysed by acetoacetyl-CoA reductase: phbB (DJ46_153).
(R)-3-Hydroxybutanoyl-CoA <=> Crotonoyl-CoA. (R)-3-Hydroxybutanoyl-CoA <=> Crotonoyl-CoA + H2O (R03027, EC 4.2.1.55). Catalysed by 3-hydroxybutyryl-CoA dehydratase: DJ46_149, DJ46_738.
(2S)-Ethylmalonyl-CoA <=> (2R)-Ethylmalonyl-CoA (R09979, EC 5.1.99.1). Catalysed by methylmalonyl-CoA/ethylmalonyl-CoA epimerase: DJ46_720.
2-Oxoglutarate <=> L-Glutamate. L-Glutamate + NADP+ + H2O <=> 2-Oxoglutarate + Ammonia + NADPH + H+ (R00248, EC 1.4.1.13). Catalysed by glutamate synthase (NADPH) large chain: DJ46_4968.
D-Erythrose 4-phosphate + Glycerone phosphate <=> Sedoheptulose 1,7-bisphosphate. Sedoheptulose 1,7-bisphosphate <=> Glycerone phosphate + D-Erythrose 4-phosphate (R01829, EC 4.1.2.13). Catalysed by fructose-bisphosphate aldolase, class II: DJ46_1296, fba.
(5S,6S)-6-Amino-5-hydroxycyclohexa-1,3-diene-1-carboxylate <=> (1R,6S)-6-Amino-5-oxocyclohex-2-ene-1-carboxylate (R09707, EC 5.3.3.17). Catalysed by trans-2,3-dihydro-3-hydroxyanthranilate isomerase: DJ46_2199.
5-Aminopentanoate <=> 5-Oxopentanoate. 5-Aminopentanoate + 2-Oxoglutarate <=> 5-Oxopentanoate + L-Glutamate (R02274, EC 2.6.1.48). Catalysed by 4-aminobutyrate aminotransferase / (S)-3-amino-2-methylpropionate transaminase / 5-aminovalerate transaminase: gabT.
5-Oxopentanoate <=> Glutarate. 5-Oxopentanoate + NAD+ + H2O <=> Glutarate + NADH + H+ (R02401, EC 1.2.1.20). Catalysed by succinate-semialdehyde dehydrogenase / glutarate-semialdehyde dehydrogenase: DJ46_4764.
L-Lysine <=> D-Lysine (R00460, EC 5.1.1.10). Catalysed by amino-acid racemase: DJ46_1020, DJ46_3666.
Hydroxypyruvate <=> D-Glycerate. D-Glycerate + NAD+ <=> Hydroxypyruvate + NADH + H+ (R01388, EC 1.1.1.81). Catalysed by glyoxylate/hydroxypyruvate/2-ketogluconate reductase: DJ46_3817.
D-Glycerate <=> 2-Phospho-D-glycerate. D-Glycerate + ATP <=> 2-Phospho-D-glycerate + ADP (R08572, EC 2.7.1.165). Catalysed by glycerate 2-kinase: DJ46_1006, DJ46_4562.
2-Phosphoglycolate <=> Glycolate. 2-Phosphoglycolate + H2O <=> Glycolate + Orthophosphate (R01334, EC 3.1.3.18). Catalysed by phosphoglycolate phosphatase: DJ46_1029, DJ46_4761.
Glycolate + Oxygen <=> Glyoxylate + Hydrogen peroxide (R00475, EC 1.1.3.15). Catalysed by glycolate dehydrogenase FAD-linked subunit: glcD (DJ46_133); glycolate dehydrogenase iron-sulfur subunit: DJ46_132.
Hydroxypyruvate <=> D-Glycerate. D-Glycerate + NADP+ <=> Hydroxypyruvate + NADPH + H+ (R01392, EC 1.1.1.79, 1.1.1.81). Catalysed by glyoxylate/hydroxypyruvate/2-ketogluconate reductase: DJ46_3817.
Uridine <=> alpha-D-Ribose 1-phosphate. Uridine + Orthophosphate <=> Uracil + alpha-D-Ribose 1-phosphate (R01876, EC 2.4.2.2). Catalysed by pyrimidine-nucleoside phosphorylase: pdp (DJ46_2997), pdp (DJ46_703).
D-Ribulose 1-phosphate <=> Glycerone phosphate. D-Ribulose 1-phosphate <=> Glycerone phosphate + Glycolaldehyde (R12696, EC 4.1.2.17). Catalysed by L-fuculose-phosphate aldolase: DJ46_4785.
2-Methoxy-6-all-trans-polyprenyl-1,4-benzoquinol <=> 5-Methoxy-2-methyl-3-(all-trans-polyprenyl)benzene-1,4-diol. S-Adenosyl-L-methionine + 2-Methoxy-6-all-trans-polyprenyl-1,4-benzoquinol <=> S-Adenosyl-L-homocysteine + 5-Methoxy-2-methyl-3-(all-trans-polyprenyl)benzene-1,4-diol (R09737, EC 2.1.1.201). Catalysed by demethylmenaquinone methyltransferase / 2-methoxy-6-polyprenyl-1,4-benzoquinol methylase: menG.
UDP-glucose <=> UDP-glucuronate. UDP-glucose + H2O + 2 NAD+ <=> UDP-glucuronate + 2 NADH + 2 H+ (R00286, EC 1.1.1.22). Catalysed by UDPglucose 6-dehydrogenase: ywqF (DJ46_4093), ywqF (DJ46_5697).
Cob(II)yrinate a,c diamide <=> Adenosyl cobyrinate a,c diamide. 2 ATP + 2 Cob(II)yrinate a,c diamide + [Reduced NADPH---hemoprotein reductase] <=> 2 Triphosphate + 2 Adenosyl cobyrinate a,c diamide + [Oxidized NADPH---hemoprotein reductase] (R12184, EC 2.5.1.17). Catalysed by cob(I)alamin adenosyltransferase: yvqK (DJ46_321).
2-Hydroxy-6-ketononatrienedioate <=> 2-Hydroxy-2,4-pentadienoate. 2-Hydroxy-6-ketononatrienedioate + H2O <=> 2-Hydroxy-2,4-pentadienoate + Fumarate (R06789, EC 3.7.1.14). Catalysed by 2-hydroxy-6-oxonona-2,4-dienedioate hydrolase: DJ46_2077.
(3S)-3-Hydroxyadipyl-CoA <=> 3-Oxoadipyl-CoA. (3S)-3-Hydroxyadipyl-CoA + NAD+ <=> 3-Oxoadipyl-CoA + NADH + H+ (R06941, EC 1.1.1.157). Catalysed by 3-hydroxybutyryl-CoA dehydrogenase: DJ46_4237.
3-Oxoadipyl-CoA <=> Succinyl-CoA. Succinyl-CoA + Acetyl-CoA <=> CoA + 3-Oxoadipyl-CoA (R00829, EC 2.3.1.16). Catalysed by acetyl-CoA acyltransferase: DJ46_3920.
3,4-Dihydroxy-L-phenylalanine <=> 4,5-seco-Dopa. 3,4-Dihydroxy-L-phenylalanine + Oxygen <=> 4,5-seco-Dopa (R08836, EC 1.13.11.-). Catalysed by 4,5-DOPA dioxygenase extradiol: DJ46_669.
L-Galactose <=> L-Galactono-1,4-lactone. L-Galactose + NAD+ <=> L-Galactono-1,4-lactone + NADH + H+ (R07675, EC 1.1.1.122). Catalysed by D-threo-aldose 1-dehydrogenase: DJ46_2193, DJ46_3736.
Oxaloacetate <=> L-Aspartate. L-Aspartate + 2-Oxoglutarate <=> Oxaloacetate + L-Glutamate (R00355, EC 2.6.1.1). Catalysed by aspartate aminotransferase: DJ46_388.
N-Acetyl-L-citrulline <=> L-Citrulline. N-Acetyl-L-citrulline + H2O <=> Acetate + L-Citrulline (R09107, EC 3.5.1.16). Catalysed by acetylornithine deacetylase: DJ46_1094.
Anthraniloyl-CoA <=> 2-Methylquinolin-4-ol. Anthraniloyl-CoA + 2 Malonyl-CoA <=> 2-Methylquinolin-4-ol + 3 CO2 + 3 CoA (R12049, EC 2.3.1.-). Catalysed by acyl carrier protein: acpP (DJ46_2689).
Indoleglycerol phosphate <=> Indole. Indoleglycerol phosphate <=> Indole + D-Glyceraldehyde 3-phosphate (R02340, EC 4.2.1.20). Catalysed by tryptophan synthase alpha chain: trpA; tryptophan synthase beta chain: trpB.
2,3,4,5-Tetrahydrodipicolinate <=> LL-2,6-Diaminoheptanedioate. LL-2,6-Diaminoheptanedioate + 2-Oxoglutarate <=> 2,3,4,5-Tetrahydrodipicolinate + L-Glutamate + H2O (R07613, EC 2.6.1.83). Catalysed by LL-diaminopimelate aminotransferase: DJ46_1667.
Acetate <=> Acetyl-CoA. ATP + Acetate + CoA <=> AMP + Diphosphate + Acetyl-CoA (R00235, EC 6.2.1.1). Catalysed by acetyl-CoA synthetase: DJ46_1334, DJ46_3560, DJ46_3578.
5,10-Methylenetetrahydrofolate <=> 5-Methyltetrahydrofolate. 5-Methyltetrahydrofolate + NAD+ <=> 5,10-Methylenetetrahydrofolate + NADH + H+ (R07168, EC 1.5.1.54). Catalysed by methionine synthase / methylenetetrahydrofolate reductase (NADH): DJ46_3161.
2-Oxo-3-hydroxy-4-phosphobutanoate <=> O-Phospho-4-hydroxy-L-threonine. O-Phospho-4-hydroxy-L-threonine + 2-Oxoglutarate <=> 2-Oxo-3-hydroxy-4-phosphobutanoate + L-Glutamate (R05085, EC 2.6.1.52). Catalysed by phosphoserine aminotransferase: serC.
L-4-Hydroxyphenylglycine + L-Arginine + L-Serine <=> Nocardicin G. 5 ATP + 3 L-4-Hydroxyphenylglycine + L-Arginine + L-Serine + H2O <=> 5 AMP + 5 Diphosphate + Nocardicin G + L-4-Hydroxyphenylglycyl-L-arginine (R10880). Catalysed by MbtH protein: mbtH (DJ46_1162).
2-Dehydro-3-deoxy-D-gluconate <=> 2-Dehydro-3-deoxy-6-phospho-D-gluconate. ATP + 2-Dehydro-3-deoxy-D-gluconate <=> ADP + 2-Dehydro-3-deoxy-6-phospho-D-gluconate (R01541, EC 2.7.1.45). Catalysed by 2-dehydro-3-deoxygluconokinase: DJ46_3755.
D-Glyceraldehyde 3-phosphate <=> 3-Phospho-D-glycerate. D-Glyceraldehyde 3-phosphate + NADP+ + H2O <=> 3-Phospho-D-glycerate + NADPH + H+ (R01058, EC 1.2.1.9). Catalysed by glyceraldehyde-3-phosphate dehydrogenase (NADP+): gapN (DJ46_5323).
Thiamin monophosphate <=> Thiamine. Thiamin monophosphate + H2O <=> Thiamine + Orthophosphate (R02135, EC 3.1.3.1, 3.1.3.100). Catalysed by alkaline phosphatase: DJ46_1762, phoB; ribosome biogenesis GTPase / thiamine phosphate phosphatase: rsgA (DJ46_2700), rsgA (DJ46_815).
Thiamine <=> Thiamin diphosphate. ATP + Thiamine <=> AMP + Thiamin diphosphate (R00619, EC 2.7.6.2). Catalysed by thiamine pyrophosphokinase: DJ46_2698.
2-trans,6-trans-Farnesal <=> Farnesoic acid. 2-trans,6-trans-Farnesal + NAD+ + H2O <=> Farnesoic acid + NADH + H+ (R08146, EC 1.2.1.3). Catalysed by aldehyde dehydrogenase (NAD+): DJ46_121, DJ46_1606, DJ46_2329.
L-Threonine <=> 2-Oxobutanoate. L-Threonine <=> 2-Oxobutanoate + Ammonia (R00996, EC 4.3.1.19). Catalysed by threonine dehydratase: ilvA (DJ46_1255), ilvA (DJ46_663).
7,8-Dihydroneopterin 3'-triphosphate <=> 6-Pyruvoyltetrahydropterin. 7,8-Dihydroneopterin 3'-triphosphate <=> 6-Pyruvoyltetrahydropterin + Triphosphate (R04286, EC 4.2.3.12). Catalysed by 6-pyruvoyltetrahydropterin/6-carboxytetrahydropterin synthase: queD.
(2S)-3-Sulfolactaldehyde <=> (S)-3-Sulfolactate. (2S)-3-Sulfolactaldehyde + NADP+ + H2O <=> (S)-3-Sulfolactate + NADPH + H+ (R11678, EC 1.2.1.97). Catalysed by 3-sulfolactaldehyde dehydrogenase: DJ46_1087.
Ammonia <=> L-Glutamine. ATP + L-Glutamate + Ammonia <=> ADP + Orthophosphate + L-Glutamine (R00253, EC 6.3.1.2). Catalysed by glutamine synthetase: glnA (DJ46_2537).
(2R)-3-Sulfolactate <=> 3-Sulfopyruvate. (2R)-3-Sulfolactate + NAD+ <=> 3-Sulfopyruvate + NADH + H+ (R07136, EC 1.1.1.37). Catalysed by malate dehydrogenase: mdh.
L-Arginine <=> L-Ornithine + Urea. L-Arginine + H2O <=> L-Ornithine + Urea (R00551, EC 3.5.3.1). Catalysed by arginase: rocF (DJ46_4563).
L-Aspartate 4-semialdehyde <=> L-2,4-Diaminobutanoate. L-Glutamate + L-Aspartate 4-semialdehyde <=> 2-Oxoglutarate + L-2,4-Diaminobutanoate (R06977, EC 2.6.1.76). Catalysed by diaminobutyrate-2-oxoglutarate transaminase: ectB (DJ46_2049).
L-Tyrosine <=> 3-(4-Hydroxyphenyl)pyruvate. L-Tyrosine + 2-Oxoglutarate <=> 3-(4-Hydroxyphenyl)pyruvate + L-Glutamate (R00734, EC 2.6.1.1, 2.6.1.9). Catalysed by aspartate aminotransferase: DJ46_388; histidinol-phosphate aminotransferase: hisC.
3-(4-Hydroxyphenyl)pyruvate <=> Homogentisate. 3-(4-Hydroxyphenyl)pyruvate + Oxygen <=> Homogentisate + CO2 (R02521, EC 1.13.11.27). Catalysed by 4-hydroxyphenylpyruvate dioxygenase: hppD (DJ46_4646).
Homogentisate <=> 4-Maleylacetoacetate. Homogentisate + Oxygen <=> 4-Maleylacetoacetate (R02519, EC 1.13.11.5). Catalysed by homogentisate 1,2-dioxygenase: DJ46_4648.
Propanoyl-CoA <=> Propenoyl-CoA. Electron-transferring flavoprotein + Propanoyl-CoA <=> Reduced electron-transferring flavoprotein + Propenoyl-CoA (R04432, EC 1.3.8.1). Catalysed by butyryl-CoA dehydrogenase: DJ46_4235.
3-Oxopropanoate <=> Acetyl-CoA. 3-Oxopropanoate + CoA + NAD+ <=> Acetyl-CoA + CO2 + NADH + H+ (R00705, EC 1.2.1.18, 1.2.1.27). Catalysed by malonate-semialdehyde dehydrogenase (acetylating) / methylmalonate-semialdehyde dehydrogenase: mmsA (DJ46_1146), mmsA (DJ46_1293).
3-Oxopropanoate <=> Acetyl-CoA. 3-Oxopropanoate + CoA + NADP+ <=> Acetyl-CoA + CO2 + NADPH + H+ (R00706, EC 1.2.1.18). Catalysed by malonate-semialdehyde dehydrogenase (acetylating) / methylmalonate-semialdehyde dehydrogenase: mmsA.
O-Phospho-L-homoserine <=> L-Threonine. O-Phospho-L-homoserine + H2O <=> L-Threonine + Orthophosphate (R01466, EC 4.2.3.1). Catalysed by threonine synthase: thrC (DJ46_774).
Acetoacetate <=> (R)-3-Hydroxybutanoate. (R)-3-Hydroxybutanoate + NAD+ <=> Acetoacetate + NADH + H+ (R01361, EC 1.1.1.30). Catalysed by 3-hydroxybutyrate dehydrogenase: DJ46_2941.
L-Serine <=> Pyruvate. L-Serine <=> Pyruvate + Ammonia (R00220, EC 4.3.1.17, 4.3.1.19). Catalysed by L-serine dehydratase: sdaAA (DJ46_2047), sdaAB (DJ46_2048), sdaAA (DJ46_3050), sdaAB (DJ46_3051); threonine dehydratase: ilvA.
3-Aminopropanal <=> beta-Alanine. 3-Aminopropanal + NAD+ + H2O <=> beta-Alanine + NADH + H+ (R00904, EC 1.2.1.3). Catalysed by aldehyde dehydrogenase (NAD+): DJ46_121, DJ46_1606, DJ46_2329.
8-Amino-7-(carboxyamino)nonanoate <=> Dethiobiotin. 8-Amino-7-(carboxyamino)nonanoate + ATP <=> Dethiobiotin + ADP + Orthophosphate (R12934, EC 6.3.3.3). Catalysed by dethiobiotin synthetase: bioD.
UDP-N-acetyl-alpha-D-glucosamine <=> UDP-N-acetyl-2-amino-2-deoxy-D-glucuronate. UDP-N-acetyl-alpha-D-glucosamine + 2 NAD+ + H2O <=> UDP-N-acetyl-2-amino-2-deoxy-D-glucuronate + 2 NADH + 2 H+ (R00421, EC 1.1.1.136). Catalysed by UDP-N-acetyl-D-glucosamine dehydrogenase: DJ46_4944.
Decaprenol phosphate + UDP-N-acetyl-D-glucosamine <=> GlcNAc-pyrophosphoryldecaprenol. UDP-N-acetyl-D-glucosamine + Decaprenol phosphate <=> UMP + GlcNAc-pyrophosphoryldecaprenol (R12075, EC 2.7.8.35). Catalysed by UDP-GlcNAc:undecaprenyl-phosphate/decaprenyl-phosphate GlcNAc-1-phosphate transferase: DJ46_4094.
S-Adenosyl-L-methionine <=> S-Adenosyl-L-homocysteine. S-Adenosyl-L-methionine + DNA cytosine <=> S-Adenosyl-L-homocysteine + 5-Methylcytosine in DNA (R04858, EC 2.1.1.37). Catalysed by DNA (cytosine-5)-methyltransferase 1: DJ46_2517.
1D-myo-Inositol 3-phosphate <=> myo-Inositol. 1D-myo-Inositol 3-phosphate + H2O <=> myo-Inositol + Orthophosphate (R01187, EC 3.1.3.25). Catalysed by myo-inositol-1(or 4)-monophosphatase: DJ46_2866.
Glycerone <=> Glycerone phosphate. ATP + Glycerone <=> ADP + Glycerone phosphate (R01011, EC 2.7.1.29). Catalysed by triose/dihydroxyacetone kinase / FAD-AMP lyase (cyclizing): dhaK2 (DJ46_5425), dhaK (DJ46_5427).
UDP-alpha-D-galactose <=> UDP-glucose. UDP-glucose <=> UDP-alpha-D-galactose (R00291, EC 5.1.3.2). Catalysed by UDP-glucose 4-epimerase: galE (DJ46_4159), galE (DJ46_4347), DJ46_4706, DJ46_4945.
1-Acyl-sn-glycerol 3-phosphate <=> Phosphatidate. Phosphatidate + CoA <=> 1-Acyl-sn-glycerol 3-phosphate + Acyl-CoA (R02241, EC 2.3.1.51). Catalysed by 1-acyl-sn-glycerol-3-phosphate acyltransferase: DJ46_1038, DJ46_4619.
[Lipoyl-carrier protein E2]-N6-octanoyl-L-lysine <=> Enzyme N6-(dihydrolipoyl)lysine. [Lipoyl-carrier protein E2]-N6-octanoyl-L-lysine + [Fe-S] cluster scaffold protein carrying a [4Fe-4S]2+ cluster + 2 S-Adenosyl-L-methionine + 2 Reduced [2Fe-2S] ferredoxin + 8 H+ <=> Enzyme N6-(dihydrolipoyl)lysine + [Fe-S] cluster scaffold protein + 2 Hydrogen sulfide + 4 Fe2+ + 2 L-Methionine + 2 5'-Deoxyadenosine + 2 Oxidized [2Fe-2S] ferredoxin (R12423, EC 2.8.1.8). Catalysed by lipoyl synthase: lipA.
2,5-Dioxopentanoate <=> 2-Oxoglutarate. 2,5-Dioxopentanoate + NADP+ + H2O <=> 2-Oxoglutarate + NADPH + H+ (R00264, EC 1.2.1.3). Catalysed by aldehyde dehydrogenase (NAD+): DJ46_121, DJ46_1606, DJ46_2329.
1,6-Anhydro-N-acetyl-beta-muramate <=> N-Acetylmuramic acid 6-phosphate. ATP + 1,6-Anhydro-N-acetyl-beta-muramate + H2O <=> ADP + N-Acetylmuramic acid 6-phosphate (R12755, EC 2.7.1.170). Catalysed by anhydro-N-acetylmuramic acid kinase: DJ46_1251.
dTDP-4-amino-4,6-dideoxy-D-glucose <=> dTDP-4-acetamido-4,6-dideoxy-D-glucose. Acetyl-CoA + dTDP-4-amino-4,6-dideoxy-D-glucose <=> CoA + dTDP-4-acetamido-4,6-dideoxy-D-glucose (R10174, EC 2.3.1.209). Catalysed by dTDP-4-amino-4,6-dideoxy-D-glucose acyltransferase: DJ46_2300.
Chorismate <=> Prephenate (R01715, EC 5.4.99.5). Catalysed by 3-deoxy-7-phosphoheptulonate synthase / chorismate mutase: aroA.
Prephenate <=> Phenylpyruvate. Prephenate <=> Phenylpyruvate + H2O + CO2 (R01373, EC 4.2.1.51). Catalysed by prephenate dehydratase: DJ46_3340.
Phenylpyruvate <=> L-Phenylalanine. L-Phenylalanine + 2-Oxoglutarate <=> Phenylpyruvate + L-Glutamate (R00694, EC 2.6.1.1, 2.6.1.9). Catalysed by aspartate aminotransferase: DJ46_388; histidinol-phosphate aminotransferase: hisC.
Prephenate <=> 3-(4-Hydroxyphenyl)pyruvate. Prephenate + NAD+ <=> 3-(4-Hydroxyphenyl)pyruvate + CO2 + NADH + H+ (R01728, EC 1.3.1.12). Catalysed by prephenate dehydrogenase: DJ46_1718.
alpha-D-Glucose 6-phosphate <=> D-Glucose 1-phosphate. D-Glucose 1-phosphate <=> alpha-D-Glucose 6-phosphate (R00959, EC 5.4.2.2). Catalysed by phosphoglucomutase: pgcA.
Fe-coproporphyrin III <=> Heme. Fe-coproporphyrin III + 2 S-Adenosyl-L-methionine <=> Heme + 2 CO2 + 2 5'-Deoxyadenosine + 2 L-Methionine (R12002, EC 1.3.98.6). Catalysed by AdoMet-dependent heme synthase: DJ46_683.
L-Ornithine <=> D-Ornithine (R00672, EC 5.1.1.10). Catalysed by amino-acid racemase: DJ46_1020, DJ46_3666.
L-Arogenate <=> L-Phenylalanine. L-Arogenate <=> L-Phenylalanine + H2O + CO2 (R00691, EC 4.2.1.51). Catalysed by prephenate dehydratase: DJ46_3340.
L-Glutamate 5-semialdehyde <=> L-Glutamate. L-Glutamate 5-semialdehyde + NADP+ + H2O <=> L-Glutamate + NADPH + H+ (R13148, EC 1.2.1.88). Catalysed by 1-pyrroline-5-carboxylate dehydrogenase: pruA (DJ46_4745).
Nitrate <=> Nitrite. Nitrate + Hydroquinone <=> Nitrite + Quinone + H2O (R09497, EC 1.7.5.1). Catalysed by nitrate reductase / nitrite oxidoreductase, alpha subunit: DJ46_927; nitrate reductase / nitrite oxidoreductase, beta subunit: narH; nitrate reductase gamma subunit: narI.
Hexadecanoic acid <=> Palmitoyl-CoA. ATP + Hexadecanoic acid + CoA <=> AMP + Palmitoyl-CoA + Diphosphate (R01280, EC 6.2.1.3). Catalysed by long-chain-fatty-acid---CoA ligase: DJ46_3434, DJ46_5543.
Ubiquinone + NADH + H+ => Ubiquinol + NAD+. Ubiquinone + NADH + H+ + 4 H+ <=> Ubiquinol + NAD+ + 4 H+ (R11945, EC 7.1.1.2). Catalysed by NADH-quinone oxidoreductase subunit A: ndhC (DJ46_4195); NADH-quinone oxidoreductase subunit B: DJ46_4194; NADH-quinone oxidoreductase subunit C: nuoC (DJ46_4193); NADH-quinone oxidoreductase subunit D: nuoD (DJ46_4192); NADH-quinone oxidoreductase subunit H: DJ46_4191; NADH-quinone oxidoreductase subunit I: DJ46_4190; NADH-quinone oxidoreductase subunit J: DJ46_4189; NADH-quinone oxidoreductase subunit K: DJ46_4188; NADH-quinone oxidoreductase subunit L: DJ46_4187; NADH-quinone oxidoreductase subunit M: DJ46_4186.
D-Ribose 5-phosphate <=> 5-Phospho-alpha-D-ribose 1-diphosphate. ATP + D-Ribose 5-phosphate <=> AMP + 5-Phospho-alpha-D-ribose 1-diphosphate (R01049, EC 2.7.6.1). Catalysed by ribose-phosphate pyrophosphokinase: prs (DJ46_4442).
D-Ribose 5-phosphate + D-Glyceraldehyde 3-phosphate + L-Glutamine <=> Pyridoxal phosphate. D-Ribose 5-phosphate + D-Glyceraldehyde 3-phosphate + L-Glutamine <=> Pyridoxal phosphate + L-Glutamate + 3 H2O + Orthophosphate (R10089, EC 4.3.3.6). Catalysed by pyridoxal 5'-phosphate synthase pdxS subunit: DJ46_4402; pyridoxal 5'-phosphate synthase pdxT subunit: pdxT (DJ46_4403).
2-Oxoadipate <=> Glutaryl-CoA. 2-Oxoadipate + CoA + NAD+ <=> Glutaryl-CoA + CO2 + NADH + H+ (R01933, EC 1.2.1.-). Catalysed by dihydrolipoyl dehydrogenase: lpdA; 2-oxoglutarate dehydrogenase E2 component (dihydrolipoamide succinyltransferase): sucB.
Malonyl-[acyl-carrier protein] + Hexadecanoyl-[acp] <=> 3-Oxostearoyl-[acp]. Hexadecanoyl-[acp] + Malonyl-[acyl-carrier protein] <=> 3-Oxostearoyl-[acp] + Acyl-carrier protein + CO2 (R07762, EC 2.3.1.179). Catalysed by 3-oxoacyl-[acyl-carrier-protein] synthase II: fabF.
3-Oxostearoyl-[acp] <=> (3R)-3-Hydroxyoctadecanoyl-[acyl-carrier protein]. 3-Oxostearoyl-[acp] + NADPH + H+ <=> (3R)-3-Hydroxyoctadecanoyl-[acyl-carrier protein] + NADP+ (R07763, EC 1.1.1.100). Catalysed by 3-oxoacyl-[acyl-carrier protein] reductase: DJ46_1956, DJ46_2118, DJ46_2170, fabG, DJ46_2625, DJ46_3538, DJ46_4582, DJ46_657.
(3R)-3-Hydroxyoctadecanoyl-[acyl-carrier protein] <=> (2E)-Octadecenoyl-[acp]. (3R)-3-Hydroxyoctadecanoyl-[acyl-carrier protein] <=> (2E)-Octadecenoyl-[acp] + H2O (R07764, EC 2.3.1.-, 4.2.1.-). Catalysed by 3-hydroxyacyl-[acyl-carrier-protein] dehydratase: DJ46_1668, fabZ.
(2E)-Octadecenoyl-[acp] <=> Octadecanoyl-[acyl-carrier protein]. (2E)-Octadecenoyl-[acp] + NADH + H+ <=> Octadecanoyl-[acyl-carrier protein] + NAD+ (R07765, EC 1.3.1.9). Catalysed by enoyl-[acyl-carrier protein] reductase I: fabI.
Octanoic acid <=> [Lipoyl-carrier protein E2]-N6-octanoyl-L-lysine. ATP + Octanoic acid + Lipoyl-carrier protein E2 <=> [Lipoyl-carrier protein E2]-N6-octanoyl-L-lysine + AMP + Diphosphate (R12429, EC 6.3.1.20). Catalysed by lipoate---protein ligase: DJ46_5541.
Retinol <=> Retinal. Retinol + NAD+ <=> Retinal + NADH + H+ (R02124, EC 1.1.1.1). Catalysed by alcohol dehydrogenase: DJ46_1019, DJ46_1369, DJ46_2287; S-(hydroxymethyl)glutathione dehydrogenase / alcohol dehydrogenase: DJ46_1885; alcohol dehydrogenase, propanol-preferring: DJ46_1064.
CoA <=> Acyl-carrier protein. CoA + Apo-[acyl-carrier protein] <=> Adenosine 3',5'-bisphosphate + Acyl-carrier protein (R01625, EC 2.7.8.7, 2.7.8.-). Catalysed by holo-[acyl-carrier protein] synthase: acpS (DJ46_4656); 4'-phosphopantetheinyl transferase: DJ46_1164.
Butanoyl-CoA <=> Acetoacetyl-CoA. Butanoyl-CoA + Acetoacetate <=> Butanoic acid + Acetoacetyl-CoA (R01365, EC 2.8.3.9). Catalysed by acetate CoA/acetoacetate CoA-transferase alpha subunit: atoD (DJ46_1092); acetate CoA/acetoacetate CoA-transferase beta subunit: DJ46_1093.
Acetoacetyl-CoA <=> Acetoacetate. Acetoacetyl-CoA + Acetate <=> Acetoacetate + Acetyl-CoA (R01359, EC 2.8.3.8). Catalysed by acetate CoA/acetoacetate CoA-transferase alpha subunit: atoD; acetate CoA/acetoacetate CoA-transferase beta subunit: DJ46_1093.
Acetoacetyl-CoA <=> (S)-3-Hydroxybutanoyl-CoA. (S)-3-Hydroxybutanoyl-CoA + NADP+ <=> Acetoacetyl-CoA + NADPH + H+ (R01976, EC 1.1.1.157). Catalysed by 3-hydroxybutyryl-CoA dehydrogenase: DJ46_4237.
(R)-3-Hydroxybutanoyl-CoA <=> Poly-beta-hydroxybutyrate. n (R)-3-Hydroxybutanoyl-CoA <=> Poly-beta-hydroxybutyrate + n CoA (R04254, EC 2.3.1.304). Catalysed by poly[(R)-3-hydroxyalkanoate] polymerase subunit PhaC: phaC (DJ46_154).
3-Oxopropanoate <=> beta-Alanine. beta-Alanine + 2-Oxoglutarate <=> 3-Oxopropanoate + L-Glutamate (R00908, EC 2.6.1.19). Catalysed by 4-aminobutyrate aminotransferase / (S)-3-amino-2-methylpropionate transaminase / 5-aminovalerate transaminase: gabT.
Propanoyl-CoA <=> Propanoyl phosphate. Propanoyl-CoA + Orthophosphate <=> Propanoyl phosphate + CoA (R00921, EC 2.3.1.8). Catalysed by phosphate acetyltransferase: pta.
Propanoyl-CoA <=> 2-Methylacetoacetyl-CoA. Propanoyl-CoA + Acetyl-CoA <=> CoA + 2-Methylacetoacetyl-CoA (R00927, EC 2.3.1.16). Catalysed by acetyl-CoA acyltransferase: DJ46_3920.
Propanoyl-CoA <=> Enzyme N6-(S-propyldihydrolipoyl)lysine. Propanoyl-CoA + Enzyme N6-(dihydrolipoyl)lysine <=> CoA + Enzyme N6-(S-propyldihydrolipoyl)lysine (R10998, EC 2.3.1.168). Catalysed by 2-oxoisovalerate dehydrogenase E2 component (dihydrolipoyl transacylase): DJ46_3068.
Fumarate <=> L-Aspartate. L-Aspartate <=> Fumarate + Ammonia (R00490, EC 4.3.1.1). Catalysed by aspartate ammonia-lyase: aspA (DJ46_1888), aspA (DJ46_5067), aspA (DJ46_611).
L-Glutamate <=> L-Glutamine. L-Glutamine + H2O <=> L-Glutamate + Ammonia (R00256, EC 3.5.1.2, 6.3.5.5). Catalysed by glutaminase: glsA (DJ46_1906), glsA (DJ46_4937); carbamoyl-phosphate synthase large subunit: carB; carbamoyl-phosphate synthase small subunit: carA; phosphoribosylformylglycinamidine synthase subunit PurQ / glutaminase: purQ.
2-Oxoglutaramate <=> 2-Oxoglutarate. 2-Oxoglutaramate + H2O <=> 2-Oxoglutarate + Ammonia (R00269, EC 3.5.1.3). Catalysed by omega-amidase: DJ46_2945.
L-Glutamate <=> D-Glutamate (R00260, EC 5.1.1.3). Catalysed by glutamate racemase: murI (DJ46_3391), murI (DJ46_5321).
2-Oxoglutarate <=> L-Glutamate. 2 L-Glutamate + NADP+ <=> L-Glutamine + 2-Oxoglutarate + NADPH + H+ (R00114, EC 1.4.1.13). Catalysed by glutamate synthase (NADPH) large chain: DJ46_4968.
L-Glutamate <=> (S)-1-Pyrroline-5-carboxylate. (S)-1-Pyrroline-5-carboxylate + NAD+ + 2 H2O <=> L-Glutamate + NADH + H+ (R00707, EC 1.2.1.88). Catalysed by 1-pyrroline-5-carboxylate dehydrogenase: pruA.
2-Oxoglutarate <=> L-Glutamate. L-Glutamate + NAD+ + H2O <=> 2-Oxoglutarate + Ammonia + NADH + H+ (R00243, EC 1.4.1.2). Catalysed by glutamate dehydrogenase: gudB (DJ46_333).
Glyoxylate <=> Glycolate. Glycolate + NADP+ <=> Glyoxylate + NADPH + H+ (R00465, EC 1.1.1.79). Catalysed by glyoxylate/hydroxypyruvate/2-ketogluconate reductase: DJ46_3817.
(4R)-4-Hydroxy-2-oxoglutarate <=> L-erythro-4-Hydroxyglutamate. L-erythro-4-Hydroxyglutamate + 2-Oxoglutarate <=> (4R)-4-Hydroxy-2-oxoglutarate + L-Glutamate (R05052, EC 2.6.1.1). Catalysed by aspartate aminotransferase: DJ46_388.
L-erythro-4-Hydroxyglutamate <=> L-1-Pyrroline-3-hydroxy-5-carboxylate. L-1-Pyrroline-3-hydroxy-5-carboxylate + NAD+ + 2 H2O <=> L-erythro-4-Hydroxyglutamate + NADH + H+ (R04444, EC 1.2.1.88). Catalysed by 1-pyrroline-5-carboxylate dehydrogenase: pruA.
L-erythro-4-Hydroxyglutamate <=> L-1-Pyrroline-3-hydroxy-5-carboxylate. L-1-Pyrroline-3-hydroxy-5-carboxylate + NADP+ + 2 H2O <=> L-erythro-4-Hydroxyglutamate + NADPH + H+ (R04445, EC 1.2.1.88). Catalysed by 1-pyrroline-5-carboxylate dehydrogenase: pruA.
L-erythro-4-Hydroxyglutamate <=> L-4-Hydroxyglutamate semialdehyde. L-erythro-4-Hydroxyglutamate + NADH + H+ <=> L-4-Hydroxyglutamate semialdehyde + NAD+ + H2O (R05051, EC 1.2.1.88). Catalysed by 1-pyrroline-5-carboxylate dehydrogenase: pruA.
(4R)-4-Hydroxy-2-oxoglutarate <=> L-erythro-4-Hydroxyglutamate. D-Aspartate + (4R)-4-Hydroxy-2-oxoglutarate <=> Oxaloacetate + L-erythro-4-Hydroxyglutamate (R05053, EC 2.6.1.21). Catalysed by D-alanine transaminase: dat (DJ46_1052), dat (DJ46_4127).
